miBC2022_Adlercreutzia_murintestinalis_DSM112345-draft (thh32/MiMiC2): pyrimidine deoxyribonucleotides de novo biosynthesis I
Organism: an organism or community that the file does not name
16 reactions and 24 genes.

1. ATP phosphohydrolase (protein-secreting) (rxn00062_c0), EC 7.6.2.2, 3.6.3.44
   H2O + ATP -> H+ + ADP + Phosphate  (cytosol)
   Genes: ((NODE_10_length_88145_cov_15.528648_40972_39170 or NODE_10_length_88145_cov_15.528648_38909_37389 or NODE_10_length_88145_cov_15.528648_6199_4745 or NODE_10_length_88145_cov_15.528648_29299_29991 or NODE_12_length_66642_cov_15.469842_37907_37032 or NODE_16_length_57780_cov_17.549400_41435_42181 or NODE_1_length_149582_cov_16.118143_43118_43858 or NODE_23_length_30462_cov_14.900444_26332_25616 or NODE_4_length_115704_cov_15.008121_106927_106004 or NODE_4_length_115704_cov_15.008121_17070_17837 or NODE_4_length_115704_cov_15.008121_15859_16662 or NODE_5_length_114693_cov_14.935855_68572_70155 or NODE_5_length_114693_cov_14.935855_62686_60968 or NODE_7_length_93220_cov_16.225363_75551_74049 or NODE_8_length_92027_cov_14.737673_61992_60541 or NODE_8_length_92027_cov_14.737673_30570_29593) and NODE_14_length_62154_cov_15.317010_8221_9027 and NODE_15_length_57909_cov_14.628095_32020_34887 and NODE_4_length_115704_cov_15.008121_56774_58327 and NODE_4_length_115704_cov_15.008121_59370_60716 and NODE_5_length_114693_cov_14.935855_70425_72203 and NODE_5_length_114693_cov_14.935855_63999_62743) or NODE_19_length_43065_cov_17.716316_17293_17973

2. NAD+ phosphohydrolase (rxn00076_c0), EC 3.6.1.23, 3.6.1.9, 3.6.1.19
   H2O + NAD -> 2 H+ + AMP + Nicotinamide ribonucleotide  (cytosol)
   Genes: NODE_8_length_92027_cov_14.737673_72938_72159

3. FAD nucleotidohydrolase (rxn00121_c0), EC 3.6.1.23, 3.6.1.9, 3.6.1.19
   H2O + FAD -> 2 H+ + AMP + FMN  (cytosol)
   Genes: NODE_8_length_92027_cov_14.737673_72938_72159

4. UDP-glucose glucophosphohydrolase (rxn00212_c0), EC 3.6.1.23, 3.6.1.9, 3.6.1.19
   H2O + UDP-glucose -> 2 H+ + UMP + Glucose-1-phosphate  (cytosol)
   Genes: NODE_8_length_92027_cov_14.737673_72938_72159

5. GTP diphosphohydrolase (diphosphate-forming) (rxn00301_c0), EC 3.6.1.23, 3.6.1.9, 3.6.1.19
   H2O + GTP -> 2 H+ + PPi + GMP  (cytosol)
   Genes: NODE_8_length_92027_cov_14.737673_72938_72159

6. 3'-phosphoadenylyl-sulfate sulfohydrolase (rxn00359_c0), EC 3.6.1.23, 3.6.1.9, 3.6.1.19
   H2O + 3-phosphoadenylylsulfate -> 2 H+ + Adenosine 3-5-bisphosphate + Sulfate  (cytosol)
   Genes: NODE_8_length_92027_cov_14.737673_72938_72159

7. Uridine triphosphate pyrophosphohydrolase (rxn00463_c0), EC 3.6.1.23, 3.6.1.9, 3.6.1.19
   H2O + UTP -> 2 H+ + PPi + UMP  (cytosol)
   Genes: NODE_8_length_92027_cov_14.737673_72938_72159

8. Inosine 5'-triphosphate pyrophosphohydrolase (rxn00514_c0), EC 3.6.1.23, 3.6.1.9, 3.6.1.19
   H2O + ITP -> 2 H+ + PPi + IMP  (cytosol)
   Genes: NODE_8_length_92027_cov_14.737673_72938_72159

9. 2'-Deoxyguanosine 5'-triphosphate diphosphohydrolase (rxn01351_c0), EC 3.6.1.23, 3.6.1.9, 3.6.1.19
   H2O + dGTP -> 2 H+ + PPi + dGMP  (cytosol)
   Genes: NODE_8_length_92027_cov_14.737673_72938_72159

10. dUTP nucleotidohydrolase (rxn01519_c0), EC 3.6.1.23, 3.6.1.9, 3.6.1.19
   H2O + dUTP -> 2 H+ + PPi + dUMP  (cytosol)
   Genes: NODE_8_length_92027_cov_14.737673_72938_72159

11. XTP pyrophosphohydrolase (rxn01962_c0), EC 3.6.1.23, 3.6.1.9, 3.6.1.19
   H2O + XTP -> 2 H+ + PPi + XMP  (cytosol)
   Genes: NODE_8_length_92027_cov_14.737673_72938_72159

12. Deamino-NAD+ nucleotidohydrolase (rxn02154_c0), EC 3.6.1.23, 3.6.1.9, 3.6.1.19
   H2O + Deamido-NAD -> 2 H+ + AMP + Nicotinate ribonucleotide  (cytosol)
   Genes: NODE_8_length_92027_cov_14.737673_72938_72159

13. Dephospho-CoA nucleotidohydrolase (rxn02176_c0), EC 3.6.1.23, 3.6.1.9, 3.6.1.19
   H2O + Dephospho-CoA -> 2 H+ + AMP + Phosphopantetheine  (cytosol)
   Genes: NODE_8_length_92027_cov_14.737673_72938_72159

14. 2'-Deoxyinosine-5'-triphosphate pyrophosphohydrolase (rxn02518_c0), EC 3.6.1.23, 3.6.1.9, 3.6.1.19
   H2O + dITP -> 2 H+ + PPi + dIMP  (cytosol)
   Genes: NODE_8_length_92027_cov_14.737673_72938_72159

15. Dinucleotide nucleotidohydrolase (rxn05763_c0), EC 3.6.1.23, 3.6.1.9, 3.6.1.19
   H2O + Dinucleotide -> 2 Mononucleotide  (cytosol)
   Genes: NODE_8_length_92027_cov_14.737673_72938_72159

16. inosine triphosphate pyrophosphatase (rxn11771_c0), EC 3.6.1.23, 3.6.1.9, 3.6.1.19
   H2O + 6-Thioinosine-5'-triphosphate -> H+ + PPi + 6-Thioinosine 5'-monophosphate  (cytosol)
   Genes: NODE_8_length_92027_cov_14.737673_72938_72159